One subsystem of S1SBMLmodel (Benjamin-Reyes-S/MitoCore-curation-workflow), a genome-scale metabolic model of Homo sapiens: 3 reactions and 4 genes.

reaction | equation | compartment | EC | gene rule | PMID
GCCam Glycine + Lipoylprotein --> S-Aminomethyldihydrolipoylprotein + CO2 | H + Glycine + Lipoylprotein <-> CO2 + S-Aminomethyldihydrolipoylprotein | mitochondrion | 1.4.4.2 | GLDC or (GCSH and AMT) | -
GCCbim S-Aminomethyldihydrolipoylprotein + Tetrahydrofolate --> Dihydrolipoylprotein + 5,10-Methylenetetrahydrofolate + Ammonia | Tetrahydrofolate + S-Aminomethyldihydrolipoylprotein <-> Ammonia + 5,10-Methylenetetrahydrofolate + Dihydrolipoylprotein | mitochondrion | 2.1.2.10 | AMT | -
GCCcm Dihydrolipoylprotein + NAD+ --> Lipoylprotein + NADH + H+ | NAD + Dihydrolipoylprotein <-> H + NADH + Lipoylprotein | mitochondrion | 1.8.1.4 | DLD | -

Subsystem: Glycine cleavage system (GCS)